# Cardiolipin Biosynthesis CL(18:2(9Z,12Z)/18:0/20:4(5Z,8Z,11Z,14Z)/22:6(4Z,7Z,10Z,13Z,16Z,19Z)) (SMP0217329)

Organism: Homo sapiens
Category: Metabolite Pathway / Metabolic

## Description
Cardiolipin (CL) is an important component of the inner mitochondrial membrane where it constitutes about 20% of the total lipid composition. It is essential for the optimal function of numerous enzymes that are involved in mitochondrial energy metabolism (Wikipedia). Cardiolipin biosynthesis occurs mainly in the mitochondria, but there also exists an alternative synthesis route for CDP-diacylglycerol that takes place in the endoplasmic reticulum. This second route may supplement this pathway. All membrane-localized enzymes are coloured dark green in the image. First, dihydroxyacetone phosphate (or glycerone phosphate) from glycolysis is used by the cytosolic enzyme glycerol-3-phosphate dehydrogenase [NAD(+)] to synthesize sn-glycerol 3-phosphate. Second, the mitochondrial outer membrane enzyme glycerol-3-phosphate acyltransferase esterifies an acyl-group to the sn-1 position of sn-glycerol 3-phosphate to form 1-acyl-sn-glycerol 3-phosphate (lysophosphatidic acid or LPA). Third, the enzyme 1-acyl-sn-glycerol-3-phosphate acyltransferase converts LPA into phosphatidic acid (PA or 1,2-diacyl-sn-glycerol 3-phosphate) by esterifying an acyl-group to the sn-2 position of the glycerol backbone. PA is then transferred to the inner mitochondrial membrane to continue cardiolipin synthesis. Fourth, magnesium-dependent phosphatidate cytidylyltransferase catalyzes the conversion of PA into CDP-diacylglycerol. Fifth, CDP-diacylglycerol--glycerol-3-phosphate 3-phosphatidyltransferase synthesizes phosphatidylglycerophosphate (PGP). Sixth, phosphatidylglycerophosphatase and protein-tyrosine phosphatase dephosphorylates PGP to form phosphatidylglycerol (PG). Last, cardiolipin synthase catalyzes the synthesis of cardiolipin by transferring a phosphatidyl group from a second CDP-diacylglycerol to PG. It requires a divalent metal cation cofactor.

## References
PMID 16678169, PMID 21173190, PMID 22409430, PMID 18238778, PMID 24549054, PMID 7772607, PMID 14702039, PMID 17974005